One subsystem of Generated by homology with MetaCyc database (JunGeng/Microbiota-D3), a genome-scale metabolic model of Pseudoflavonifractor capillosus ATCC 29799: 4 reactions and 6 genes.

1. glucokinase;alpha-D-glucopyranose 6-kinase;ATP:D-glucose 6-phosphotransferase;hexokinase, EC 2.7.1.1, 2.7.1.2
   ATP + D-Glucose => ADP + D-glucose-6-phosphate + H+  (system)
   Genes: WP_006571473.1 or WP_006572050.1 or WP_006574737.1

2. phosphoglucomutase;alpha-phosphoglucomutase, EC 5.4.2.2
   alpha-D-glucopyranose 1-phosphate <=> D-glucose-6-phosphate  (system)
   Genes: WP_006570864.1

3. phosphohexose isomerase;phosphoglucose isomerase;glucose-6-phosphate isomerase;Glucose-6-phosphate isomerase;glucose 6-phosphate isomerase, EC 5.3.1.9
   D-glucose-6-phosphate <=> beta-D-fructofuranose 6-phosphate  (system)
   Genes: WP_040648040.1

4. UTP-glucose-1-phosphate uridylyltransferase;UTP--glucose-1-phosphate uridylyltransferase;UDP-glucose pyrophosphorylase;UTPmdashglucose-1-phosphate uridylyltransferase;UTP:glucose-1-phosphate uridylyltransferase;UDP-galactose/glucose pyrophosphorylase;UDP-D-glucose pyrophosphorylase, EC 2.7.7.64, 2.7.7.9
   alpha-D-glucopyranose 1-phosphate + H+ + UTP <=> UDP-alpha-D-glucose + diphosphate  (system)
   Genes: WP_006572926.1
   Evidence: PMID 16829585

Genes: WP_006571473.1, WP_006572050.1, WP_006574737.1, WP_006572926.1, WP_006570864.1, WP_040648040.1

Subsystem: sucrose biosynthesis II